One subsystem of SRR9220233.asm1 (Gibbons-Lab/2021_microbiome_course_data), a genome-scale metabolic model of an organism or community that the file does not name: 5 reactions and 3 genes.
The model file names no subsystems; reactions are grouped by the subsystem or pathway that their identifiers have in BiGG, VMH, KEGG or MetaCyc, so a group may be only a fragment of its pathway.

1. Benzyl alcohol dehydrogenase, EC 1.1.1.1, 1.1.1.21, 1.1.1.90
   Benzyl alcohol + NAD+ <=> Benzaldehyde + H+ + NADH  (cytosol)
   Genes: k141_20_173

2. Benzaldehyde dehydrogenase, EC 1.2.1.28, 1.2.1.29
   Benzaldehyde + H2O + NAD+ <=> Benzoate + 2 H+ + NADH  (cytosol)

3. Succinyl:benzoate CoA transferase
   Benzoate + 4 H+ + Succinyl-CoA <=> Benzoyl-CoA + Succinate  (cytosol)

4. Benzoylsuccinyl-CoA thiolase
   CoA + 4 H+ + O-Succinylbenzoyl-CoA <=> Benzoyl-CoA + Succinyl-CoA  (cytosol)

5. 2-[hydroxy(phenyl)methyl]-succinyl-CoA dehydrogenase
   (Hydroxymethylphenyl)succinyl-CoA + NAD+ <=> H+ + NADH + O-Succinylbenzoyl-CoA  (cytosol)
   Genes: k141_12_181 and k141_12_483

Genes: k141_20_173, k141_12_181, k141_12_483

Subsystem: Aromatic Compound degradation